One subsystem of AGORA2 Streptococcus agalactiae GB00557, a genome-scale metabolic model of Streptococcus agalactiae GB00557, version 2.01: 10 reactions and 18 genes.

- 2-Hydroxybutyrate + NAD+ ⇌ 2-Oxobutanoate + H+ + NADH in the cytosol. 2-Hydroxybutyrate:NAD+ Oxidoreductase (EC 1.1.1.27), encoded by QOR44_RS04470 [WP_000127487.1] or SAG0329_RS120285 or SAG0329_RS119045 or WP_000197055.1.
- 2-Oxobutanoate + CoA → Formate + Propanoyl-CoA in the cytosol. 2-Oxobutanoate formate lyase (EC 2.3.1.54), encoded by SAG0329_RS115240 or SAG0329_RS113155.
- choloyl-CoA(4-) + Propanoyl-CoA ⇌ 3alpha,7alpha,12alpha-trihydroxy-24-oxo-5beta-cholestan-26-oyl-CoA(4-) + CoA in the cytosol. Propanoyl-CoA:acetyl-CoA C-acyltransferase, encoded by WP_000136503.1.
- phosphate + Propanoyl-CoA → CoA + Propanoyl phosphate in the cytosol. Phosphate acetyltransferase (EC 2.3.1.8), encoded by SAG0329_RS119720 or WP_032456148.1.
- ADP + Propanoyl phosphate ⇌ ATP + Propionate in the cytosol. Propionate kinase (EC 2.7.2.1), encoded by SAG0329_RS112620 or WP_000047534.1.
- (S)-methylmalonyl-CoA(5-) + Pyruvate ⇌ Oxaloacetate + Propanoyl-CoA in the cytosol. S 2 Methyl 3 oxopropanoyl CoA pyruvate carboxyltransferase, encoded by WP_001016469.1 or SAG0329_RS119935.
- Malonyl-CoA + Pyruvate ⇌ Acetyl-CoA + Oxaloacetate in the cytosol. Malonyl CoA pyruvate carboxytransferase, encoded by WP_001016469.1 or SAG0329_RS119935.
- Acetoacetate + ATP + CoA → Acetoacetyl-CoA + AMP + Diphosphate in the cytosol. Acetoacetyl Coenzyme A:Acetate Coa-Transferase (EC 6.2.1.16), encoded by unknown gene and (SAG0329_RS112190 or WP_000894041.1).
- ATP + H+ + Isobutyrate, 2-Methylpropanoate ⇌ 2-Methylpropanoyl phosphate + ADP in the cytosol. ATP:branched-chain-fatty-acid 1-phosphotransferase, encoded by WP_000869689.1.
- CoA + 3-oxopropanoate + NADP+ ⇌ H+ + Malonyl-CoA + NADPH in the cytosol. 3-Oxopropanoate:NADP+ oxidoreductase (decarboxylating, CoA-acetylating), encoded by SAG0329_RS119900 or WP_000542446.1.

Genes: QOR44_RS04470, SAG0329_RS120285, SAG0329_RS119045, WP_000197055.1, SAG0329_RS112190, WP_000894041.1, WP_000869689.1, WP_001016469.1, SAG0329_RS119935, SAG0329_RS119900, WP_000542446.1, SAG0329_RS115240, SAG0329_RS113155, SAG0329_RS112620, WP_000047534.1, WP_000136503.1, SAG0329_RS119720, WP_032456148.1

Subsystem: Propanoate metabolism